D-Glutamine and D-glutamate metabolism in an organism or community that the file does not name
Subsystem of Oliveira2022 - GSM Model of the Xylella fastidiosa’s_iMS508 (dfasasfa/Xyllela-ecModel-from-GECKO), a genome-scale metabolic model of an organism or community that the file does not name. It holds 6 reactions and 12 genes.

- H2O + D-Glutamine → Ammonia + D-Glutamate in the cytoplasm. D-Glutamine+H2O=>D-Glutamate+Ammonia (EC 3.5.1.2, 3.5.1.35, 3.5.1.38), encoded by B9J09_RS03840. KEGG R01579.
- D-Glutamate + ATP + UDP-N-acetylmuramoyl-L-alanine → UDP-N-acetylmuramoyl-L-alanyl-D-glutamate + ADP + Orthophosphate in the cytoplasm. ATP+UDP-N-acetylmuramoyl-L-alanine+D-Glutamate=>ADP+Orthophosphate+UDP-N-acetylmuramoyl-L-alanyl-D-glutamate (EC 6.3.2.9), encoded by B9J09_RS09105. KEGG R02783.
- L-Alanine + ATP + UDP-N-acetylmuramate → ADP + Orthophosphate + UDP-N-acetylmuramoyl-L-alanine in the cytoplasm. ATP+UDP-N-acetylmuramate+L-Alanine=>ADP+Orthophosphate+UDP-N-acetylmuramoyl-L-alanine (EC 6.3.2.8), encoded by B9J09_RS10480. KEGG R03193.
- L-Glutamine + H2O → Ammonia + L-Glutamate in the cytoplasm. L-Glutamine+H2O=>L-Glutamate+Ammonia (EC 1.4.1.13, 1.4.1.14, 3.5.1.2, 6.3.5.5, 6.3.5.4, 3.5.1.38), encoded by (B9J09_RS11570 and B9J09_RS11565) or B9J09_RS03840 or B9J09_RS02200 or B9J09_RS02915 or (B9J09_RS09160 and B9J09_RS09165) or B9J09_RS00495 or B9J09_RS08285. KEGG R00256.
- NADP+ + L-Glutamate + H2O ⇌ NADPH + Ammonia + H+ + 2-Oxoglutarate in the cytoplasm. L-Glutamate+NADP++H2O<=>2-Oxoglutarate+Ammonia+NADPH+H+ (EC 1.4.1.4, 1.4.1.3, 1.4.1.13), encoded by B9J09_RS11565 and B9J09_RS11570. KEGG R00248.
- NAD+ + H2O + L-Glutamate ⇌ Ammonia + NADH + H+ + 2-Oxoglutarate in the cytoplasm. L-Glutamate+NAD++H2O<=>2-Oxoglutarate+Ammonia+NADH+H+ (EC 1.4.1.2, 1.4.1.3), encoded by B9J09_RS04430. KEGG R00243.